One subsystem of tarmodelspmobe2 (hongzhonglu/AlphaGEM), a genome-scale metabolic model of an organism or community that the file does not name: 9 reactions and 44 genes.

1. inorganic diphosphatase, EC 3.6.1.1
   diphosphate + H2O -> H+ + 2 phosphate  (cytosol)
   Genes: P19117
   Evidence: PMID 8224193

2. NADH dehydrogenase, cytosolic/mitochondrial, EC 1.6.5.9
   H+ [cytosol] + NADH [cytosol] + ubiquinone-6 [mitochondrion] -> NAD [cytosol] + ubiquinol-6 [mitochondrion]
   Genes: O43090 or O14121
   Evidence: PMID 9733747

3. NADH:ubiquinone oxidoreductase, EC 1.6.5.9
   H+ + NADH + ubiquinone-6 -> NAD + ubiquinol-6  (mitochondrion)
   Genes: O94284

4. V-ATPase, Golgi, EC 3.1.-.-, 3.6.3.14
   ATP [cytosol] + H+ [cytosol] + H2O [cytosol] -> ADP [cytosol] + 2 H+ [Golgi apparatus] + phosphate [cytosol]
   Genes: (Q8NIQ1 and P31411 and P31406 and O13687 and O14046 and P50515 and Q9HDW6 and O13753 and O59823 and Q9URZ8 and O13742 and O43046 and O14265 and O74174 and Q9Y7R6 and Q69Z14) or (P31411 and P31406 and O13687 and O14046 and P50515 and Q9HDW6 and O13753 and O59823 and Q9URZ8 and O13742 and O43046 and O14265 and O74174 and Q9Y7R6 and Q69Z14)
   Evidence: PMID 11278748, 11836511

5. V-ATPase, vacuole, EC 3.1.-.-, 3.6.3.14
   ATP [cytosol] + H+ [cytosol] + H2O [cytosol] -> ADP [cytosol] + 2 H+ [vacuole] + phosphate [cytosol]
   Genes: (P31411 and P31406 and P50515 and O59823 and O43046 and O14046 and O74174 and Q9HDW6 and O13753 and O13742 and O13687 and Q9URZ8 and O14265 and Q8NIQ1 and Q9Y7R6 and Q69Z14) or (P31411 and P31406 and P50515 and O59823 and O43046 and O14046 and O74174 and Q9HDW6 and O13753 and O13742 and O13687 and Q9URZ8 and O14265 and Q9Y7R6 and Q69Z14)
   Evidence: PMID 11278748, 11836511

6. ATP synthase, EC 3.6.3.14
   ADP [mitochondrion] + 3 H+ [cytosol] + phosphate [mitochondrion] -> ATP [mitochondrion] + 2 H+ [mitochondrion] + H2O [mitochondrion]
   Genes: O94390 and P21535 and O13931 and O74479 and P21537 and P21536 and Q9P6R6 and O94373 and P22068 and P24487 and O74754 and O94377
   Evidence: PMID 6223276, 10576729

7. thiosulfate:ferricytochrome-c oxidoreductase, EC 1.8.2.2
   2 ferricytochrome c [mitochondrion] + 2 thiosulfate [cytosol] <-> 2 ferrocytochrome c [mitochondrion] + tetrathionate [cytosol]
   Note: added after the Biolog update (PR #149); R00029;tetrathionate_S Source | MetaNetX ID curated (PR #220) | KEGG ID curated (PR #220) | model.S(2597,3743) curated (PR #222) | model.S(2598,3743) curated (PR #222)

8. ferrocytochrome-c:hydrogen-peroxide oxidoreductase, EC 1.11.1.5
   2 ferrocytochrome c + hydrogen peroxide -> 2 ferricytochrome c + 2 H2O  (mitochondrion)
   Genes: P00046 and P00046
   Note: MetaNetX ID curated (PR #220)

9. ubiquinol:ferricytochrome c reductase, EC 1.10.2.2
   2 ferricytochrome c [mitochondrion] + 1.266 H+ [mitochondrion] + ubiquinol-6 [mitochondrion] -> 2 ferrocytochrome c [mitochondrion] + 2.532 H+ [cytosol] + ubiquinone-6 [mitochondrion]
   Genes: P05501 and O94512 and Q9UUA1 and P00046 and P00046 and P50523 and P78761 and Q09154 and O74533 and O59680 and O42932 and Q9P7X1 and O94745 and P78761

Genes: P19117, O43090, O14121, O94284, Q8NIQ1, P31411, P31406, O13687, O14046, P50515, Q9HDW6, O13753, O59823, Q9URZ8, O13742, O43046, O14265, O74174, Q9Y7R6, Q69Z14, O94390, P21535, O13931, O74479, P21537, P21536, Q9P6R6, O94373, P22068, P24487, O74754, O94377, P00046, P05501, O94512, Q9UUA1, P50523, P78761, Q09154, O74533, O59680, O42932, Q9P7X1, O94745

Subsystem: Oxidative phosphorylation